One subsystem of AGORA2 Bacillus pseudomycoides Rock3 17, a genome-scale metabolic model of Bacillus pseudomycoides Rock3 17, version 2.01: 18 reactions and 24 genes.

1. aldehyde dehydrogenase (aminoacetaldehyde, nad[c]), EC 1.2.1.3
   Aminoacetaldehyde + H2O + NAD+ <-> Glycine + 2 H+ + NADH  (cytosol)
   Genes: Bacillus_pseudomycoides_Rock3_17__.RAST.CDS.1257 or Bacillus_pseudomycoides_Rock3_17__.RAST.CDS.2963 or Bacillus_pseudomycoides_Rock3_17__.RAST.CDS.6120

2. 2-Oxogluterate synthase, EC 1.2.4.2, 1.8.1.4, 2.3.1.61
   CO2 + NADH + Succinyl-CoA -> 2-Oxoglutarate + CoA + NAD+  (cytosol)
   Genes: Bacillus_pseudomycoides_Rock3_17__.RAST.CDS.1085 or Bacillus_pseudomycoides_Rock3_17__.RAST.CDS.1086

3. alcohol dehydrogenase (glycerol), EC 1.1.1.1
   D-Glyceraldehyde + H+ + NADH <-> Glycerol + NAD+  (cytosol)
   Genes: Bacillus_pseudomycoides_Rock3_17__.RAST.CDS.3857 or Bacillus_pseudomycoides_Rock3_17__.RAST.CDS.4159

4. alcohol dehydrogenase (butanol), EC 1.1.1.-
   butanol + NAD+ <-> Butanal + H+ + NADH  (cytosol)
   Genes: unknown gene and Bacillus_pseudomycoides_Rock3_17__.RAST.CDS.3156

5. D-Lactate Dehydrogenase, EC 1.1.1.28
   D-lactate + NAD+ <-> H+ + NADH + Pyruvate  (cytosol)

6. pyruvate formate lyase, EC 2.3.1.54
   CoA + Pyruvate -> Acetyl-CoA + Formate  (cytosol)
   Genes: Bacillus_pseudomycoides_Rock3_17__.RAST.CDS.467 or Bacillus_pseudomycoides_Rock3_17__.RAST.CDS.466

7. acetaldehyde dehydrogenase (acetylating), EC 1.2.1.10
   Acetaldehyde + CoA + NAD+ <-> Acetyl-CoA + H+ + NADH  (cytosol)
   Genes: Bacillus_pseudomycoides_Rock3_17__.RAST.CDS.3857

8. Acetyl-CoA:carbon-dioxide ligase (ADP-forming), EC 6.4.1.2
   Acetyl-CoA + Carboxybiotin-carboxyl-carrier protein -> Holocarboxylase (biotin covalent bound to Lys residue of apoC) + Malonyl-CoA  (cytosol)
   Genes: Bacillus_pseudomycoides_Rock3_17__.RAST.CDS.4130 and Bacillus_pseudomycoides_Rock3_17__.RAST.CDS.4129

9. phosphotransacetylase, EC 2.3.1.8
   Acetyl-CoA + phosphate <-> Acetyl phosphate + CoA  (cytosol)
   Genes: Bacillus_pseudomycoides_Rock3_17__.RAST.CDS.4897

10. acetate kinase, EC 2.7.2.1
   Acetate + ATP <-> Acetyl phosphate + ADP  (cytosol)
   Genes: Bacillus_pseudomycoides_Rock3_17__.RAST.CDS.4088

11. pyruvate oxidase, EC 1.2.2.2
   H2O + Pyruvate + Ubiquinone-8 -> Acetate + CO2 + Ubiquinol-8  (cytosol)
   Genes: Bacillus_pseudomycoides_Rock3_17__.RAST.CDS.6113

12. pyruvate decarboxylase, EC 4.1.1.1
   H+ + Pyruvate -> Acetaldehyde + CO2  (cytosol)
   Genes: Bacillus_pseudomycoides_Rock3_17__.RAST.CDS.1922

13. L-Lactate dehydrogenase, irreversible
   2 Ferricytochrome c + L-lactate -> 2 Ferrocytochrome C + 2 H+ + Pyruvate  (cytosol)
   Genes: Bacillus_pseudomycoides_Rock3_17__.RAST.CDS.1697 or Bacillus_pseudomycoides_Rock3_17__.RAST.CDS.4284 or Bacillus_pseudomycoides_Rock3_17__.RAST.CDS.4485

14. L-Lactate dehydrogenase (ubiquinone), EC 1.1.2.3
   L-lactate + Ubiquinone-8 -> Pyruvate + Ubiquinol-8  (cytosol)
   Genes: Bacillus_pseudomycoides_Rock3_17__.RAST.CDS.1697 or Bacillus_pseudomycoides_Rock3_17__.RAST.CDS.4284 or Bacillus_pseudomycoides_Rock3_17__.RAST.CDS.4485

15. L-Lactate dehydrogenase (menaquinone), EC 1.1.2.3
   L-lactate + Menaquinone 8 -> Menaquinol 8 + Pyruvate  (cytosol)
   Genes: Bacillus_pseudomycoides_Rock3_17__.RAST.CDS.4485 or Bacillus_pseudomycoides_Rock3_17__.RAST.CDS.4284 or Bacillus_pseudomycoides_Rock3_17__.RAST.CDS.1697

16. Malic Enzyme (NADP), EC 1.1.1.40
   L-malate + NADP+ -> CO2 + NADPH + Pyruvate  (cytosol)
   Genes: Bacillus_pseudomycoides_Rock3_17__.RAST.CDS.531 or Bacillus_pseudomycoides_Rock3_17__.RAST.CDS.4127

17. Methylglyoxal Synthase, EC 4.2.3.3
   Dihydroxyacetone phosphate -> methylglyoxal + phosphate  (cytosol)
   Genes: Bacillus_pseudomycoides_Rock3_17__.RAST.CDS.1314

18. Lactoylglutathione Lyase, EC 4.4.1.5
   Reduced glutathione + methylglyoxal -> (R)-S-lactoylglutathionate(1-)  (cytosol)
   Genes: Bacillus_pseudomycoides_Rock3_17__.RAST.CDS.1877 or Bacillus_pseudomycoides_Rock3_17__.RAST.CDS.727

Genes: Bacillus_pseudomycoides_Rock3_17__.RAST.CDS.1257, Bacillus_pseudomycoides_Rock3_17__.RAST.CDS.2963, Bacillus_pseudomycoides_Rock3_17__.RAST.CDS.6120, Bacillus_pseudomycoides_Rock3_17__.RAST.CDS.3857, Bacillus_pseudomycoides_Rock3_17__.RAST.CDS.4130, Bacillus_pseudomycoides_Rock3_17__.RAST.CDS.4129, Bacillus_pseudomycoides_Rock3_17__.RAST.CDS.4088, Bacillus_pseudomycoides_Rock3_17__.RAST.CDS.1085, Bacillus_pseudomycoides_Rock3_17__.RAST.CDS.1086, Bacillus_pseudomycoides_Rock3_17__.RAST.CDS.4159, Bacillus_pseudomycoides_Rock3_17__.RAST.CDS.3156, Bacillus_pseudomycoides_Rock3_17__.RAST.CDS.1877, Bacillus_pseudomycoides_Rock3_17__.RAST.CDS.727, Bacillus_pseudomycoides_Rock3_17__.RAST.CDS.1697, Bacillus_pseudomycoides_Rock3_17__.RAST.CDS.4284, Bacillus_pseudomycoides_Rock3_17__.RAST.CDS.4485, Bacillus_pseudomycoides_Rock3_17__.RAST.CDS.531, Bacillus_pseudomycoides_Rock3_17__.RAST.CDS.4127, Bacillus_pseudomycoides_Rock3_17__.RAST.CDS.1314, Bacillus_pseudomycoides_Rock3_17__.RAST.CDS.467, Bacillus_pseudomycoides_Rock3_17__.RAST.CDS.466, Bacillus_pseudomycoides_Rock3_17__.RAST.CDS.6113, Bacillus_pseudomycoides_Rock3_17__.RAST.CDS.4897, Bacillus_pseudomycoides_Rock3_17__.RAST.CDS.1922

Subsystem: Pyruvate metabolism